filtered-Reactions.tbl (DriesClose/Validation-PaRMMoSaHN): trehalose degradation I (low osmolarity)
Organism: an organism or community that the file does not name
5 reactions and 4 genes.

1. alpha,alpha-Trehalose-6-phosphate phosphoglucohydrolase (rxn00606_c0), EC 3.2.1.93
   H2O + Trehalose 6-phosphate => D-Glucose + D-glucose-6-phosphate  (cytosol)
   Genes: MAHDIM_08105 or MAHDIM_09450 or MAHDIM_09465

2. ATP:D-glucose 6-phosphotransferase (rxn00216_c0), EC 2.7.1.1, 2.7.1.2
   D-Glucose + ATP => H+ + ADP + D-glucose-6-phosphate  (cytosol)
   Genes: MAHDIM_11645

3. R06113 (rxn15074_c0), EC 3.2.1.93
   H2O + Trehalose 6-phosphate => beta-D-Glucose + beta-D-Glucose 6-phosphate  (cytosol)
   Genes: MAHDIM_08105 or MAHDIM_09450 or MAHDIM_09465

4. ATP:beta-D-glucose 6-phosphotransferase (rxn01169_c0), EC 2.7.1.1, 2.7.1.2
   beta-D-Glucose + ATP => H+ + ADP + beta-D-Glucose 6-phosphate  (cytosol)
   Genes: MAHDIM_11645

5. ATP:alpha-D-glucose 6-phosphotransferase (rxn15249_c0), EC 2.7.1.1, 2.7.1.2
   ATP + ALPHA-D-GLUCOSE => H+ + ADP + 6-O-phosphonato-alpha-D-glucopyranose  (cytosol)
   Genes: MAHDIM_11645

Genes: MAHDIM_11645, MAHDIM_08105, MAHDIM_09450, MAHDIM_09465